One subsystem of AspWSBS2006 (maureencarey/paradigm), a genome-scale metabolic model of an organism or community that the file does not name: 4 reactions and 2 genes.
The model file names no subsystems; reactions are grouped by the subsystem or pathway that their identifiers have in BiGG, VMH, KEGG or MetaCyc, so a group may be only a fragment of its pathway.

reaction | equation | compartment | EC | gene rule | PMID
Flavodoxin : nadp reductase | 2 Flavodoxin reduced + H+ + NADH + 2 NADP+ => 2 Flavodoxin semi oxidized + NAD+ + 2 NADPH | cytosol | - | A8A55_1990-t41_1-p1 | -
Official Name Ferredoxin hydrogenase | Ferredoxin (reduced form 4:2) + 2 H+ => Ferredoxin (oxidized form 4:2) + Hydrogen | cytosol | - | A8A55_1002-t41_1-p1 | -
Ferredoxin : nadp reductase | Ferredoxin (reduced form 4:2) + H+ + NADH + 2 NADP+ => Ferredoxin (oxidized form 4:2) + NAD+ + 2 NADPH | cytosol | - | A8A55_1990-t41_1-p1 | -
ATP synthase (10 protons for three ATP) | 3 ADP [cytosol] + 10 H+ [extracellular space] + 3 Phosphate [cytosol] => 3 ATP [cytosol] + 3 H2O [cytosol] + 7 H+ [cytosol] | several | - | - | -

Subsystem: Energy Metabolism